Biosynthesis of nucleotide sugars - Herbiconiux salviae
KEGG pathway hea01250
Organism: Herbiconiux salviae (Prokaryotes > Bacteria > Actinomycetota > Herbiconiux)
The steps and any description are KEGG's general ones. This genome's genes are matched to them by orthology.
Class: Pathway map

[UDP-MurNAc biosynthesis, Fru-6P => UDP-MurNAc (module M00995, complete in this genome)]
1. D-Fructose 6-phosphate => D-Glucosamine 6-phosphate. L-Glutamine + D-Fructose 6-phosphate <=> L-Glutamate + D-Glucosamine 6-phosphate (R00768, EC 2.6.1.16). Catalysed by glutamine---fructose-6-phosphate transaminase (isomerizing): glmS (HL652_01375), HL652_14825.
2. D-Glucosamine 6-phosphate => alpha-D-Glucosamine 1-phosphate. alpha-D-Glucosamine 1-phosphate <=> D-Glucosamine 6-phosphate (R02060, EC 5.4.2.10). Catalysed by phosphoglucosamine mutase: HL652_01365.
3. alpha-D-Glucosamine 1-phosphate => N-Acetyl-alpha-D-glucosamine 1-phosphate. Acetyl-CoA + alpha-D-Glucosamine 1-phosphate <=> CoA + N-Acetyl-alpha-D-glucosamine 1-phosphate (R05332, EC 2.3.1.157). Catalysed by bifunctional UDP-N-acetylglucosamine pyrophosphorylase / glucosamine-1-phosphate N-acetyltransferase: glmU (HL652_03770).
4. N-Acetyl-alpha-D-glucosamine 1-phosphate => UDP-N-acetyl-alpha-D-glucosamine. UTP + N-Acetyl-alpha-D-glucosamine 1-phosphate <=> Diphosphate + UDP-N-acetyl-alpha-D-glucosamine (R00416, EC 2.7.7.23). Catalysed by bifunctional UDP-N-acetylglucosamine pyrophosphorylase / glucosamine-1-phosphate N-acetyltransferase: glmU.
5. UDP-N-acetyl-alpha-D-glucosamine => UDP-N-acetyl-3-(1-carboxyvinyl)-D-glucosamine. Phosphoenolpyruvate + UDP-N-acetyl-alpha-D-glucosamine <=> UDP-N-acetyl-3-(1-carboxyvinyl)-D-glucosamine + Orthophosphate (R00660, EC 2.5.1.7). Catalysed by UDP-N-acetylglucosamine 1-carboxyvinyltransferase: murA (HL652_10925).
6. UDP-N-acetyl-3-(1-carboxyvinyl)-D-glucosamine => UDP-N-acetylmuramate. UDP-N-acetylmuramate + NAD+ <=> UDP-N-acetyl-3-(1-carboxyvinyl)-D-glucosamine + NADH + H+ (R03191, EC 1.3.1.98). Catalysed by UDP-N-acetylmuramate dehydrogenase: HL652_14485. Alternatively: UDP-N-acetylmuramate + NADP+ <=> UDP-N-acetyl-3-(1-carboxyvinyl)-D-glucosamine + NADPH + H+ (R03192, EC 1.3.1.98). Catalysed by UDP-N-acetylmuramate dehydrogenase: HL652_14485.

[UDP-Glc biosynthesis, Glc => UDP-Glc (module M00549, complete in this genome)]
1. alpha-D-Glucose => alpha-D-Glucose 6-phosphate. ATP + alpha-D-Glucose <=> ADP + alpha-D-Glucose 6-phosphate (R01786, EC 2.7.1.2). Catalysed by glucokinase: HL652_05180; glucokinase: HL652_01655, HL652_06530, HL652_19715. Alternatively: Polyphosphate + alpha-D-Glucose <=> Polyphosphate + alpha-D-Glucose 6-phosphate (R02189, EC 2.7.1.63). Catalysed by polyphosphate glucokinase: HL652_08565.
2. alpha-D-Glucose 6-phosphate => D-Glucose 1-phosphate. D-Glucose 1-phosphate <=> alpha-D-Glucose 6-phosphate (R00959, EC 5.4.2.2). Catalysed by phosphoglucomutase: HL652_20495.
3. D-Glucose 1-phosphate => UDP-glucose. UTP + D-Glucose 1-phosphate <=> Diphosphate + UDP-glucose (R00289, EC 2.7.7.9). Catalysed by UTP--glucose-1-phosphate uridylyltransferase: galU (HL652_02535).

[dTDP-L-Rha biosynthesis, Glc-1P => dTDP-L-Rha (module M00793, complete in this genome)]
1. D-Glucose 1-phosphate => dTDP-glucose. dTTP + D-Glucose 1-phosphate <=> Diphosphate + dTDP-glucose (R02328, EC 2.7.7.24). Catalysed by glucose-1-phosphate thymidylyltransferase: rfbA (HL652_12890).
2. dTDP-glucose => dTDP-4-oxo-6-deoxy-D-glucose. dTDP-glucose <=> dTDP-4-oxo-6-deoxy-D-glucose + H2O (R06513, EC 4.2.1.46). Catalysed by dTDP-glucose 4,6-dehydratase: rfbB (HL652_12955).
3. dTDP-4-oxo-6-deoxy-D-glucose <=> dTDP-4-dehydro-beta-L-rhamnose (R06514, EC 5.1.3.13). Catalysed by dTDP-4-dehydrorhamnose 3,5-epimerase: HL652_12895.
4. dTDP-4-dehydro-beta-L-rhamnose => dTDP-L-rhamnose. dTDP-L-rhamnose + NADP+ <=> dTDP-4-dehydro-beta-L-rhamnose + NADPH + H+ (R02777, EC 1.1.1.133). Catalysed by dTDP-4-dehydrorhamnose reductase: rfbD (HL652_12960).

[GDP-Man biosynthesis, Fru-6P => GDP-Man (module M01000, complete in this genome)]
1. D-Fructose 6-phosphate <=> D-Mannose 6-phosphate. D-Mannose 6-phosphate <=> D-Fructose 6-phosphate (R00772, EC 5.3.1.8). Catalysed by mannose-6-phosphate isomerase: HL652_05380, manA (HL652_12745), manA (HL652_14595).
2. D-Mannose 6-phosphate <=> D-Mannose 1-phosphate (R01818, EC 5.4.2.8). Catalysed by phosphomannomutase: HL652_13095.
3. D-Mannose 1-phosphate => GDP-mannose. GTP + D-Mannose 1-phosphate <=> Diphosphate + GDP-mannose (R00885, EC 2.7.7.13). Catalysed by mannose-1-phosphate guanylyltransferase: HL652_13205.

[UDP-Gal biosynthesis, Gal => UDP-Gal (module M00554, complete in this genome)]
1. alpha-D-Galactose => alpha-D-Galactose 1-phosphate. ATP + alpha-D-Galactose <=> ADP + alpha-D-Galactose 1-phosphate (R01092, EC 2.7.1.6). Catalysed by galactokinase: galK (HL652_14185).
2. alpha-D-Galactose 1-phosphate => UDP-alpha-D-galactose. UDP-glucose + alpha-D-Galactose 1-phosphate <=> D-Glucose 1-phosphate + UDP-alpha-D-galactose (R00955, EC 2.7.7.12). Catalysed by UDPglucose--hexose-1-phosphate uridylyltransferase: galT (HL652_14180).

[UDP-GlcA/GalA biosynthesis, UDP-Glc => UDP-GlcA => UDP-GalA (module M00999, complete in this genome)]
1. UDP-glucose => UDP-glucuronate. UDP-glucose + H2O + 2 NAD+ <=> UDP-glucuronate + 2 NADH + 2 H+ (R00286, EC 1.1.1.22). Catalysed by UDPglucose 6-dehydrogenase: HL652_13670.
2. UDP-glucuronate <=> UDP-D-galacturonate (R01385, EC 5.1.3.6). Catalysed by UDP-glucuronate 4-epimerase: HL652_13675.

[Further reactions]
* dTDP-4-oxo-6-deoxy-D-glucose => dTDP-4-amino-4,6-dideoxy-D-galactose. dTDP-4-amino-4,6-dideoxy-D-galactose + 2-Oxoglutarate <=> dTDP-4-oxo-6-deoxy-D-glucose + L-Glutamate (R04438, EC 2.6.1.59). Catalysed by dTDP-4-amino-4,6-dideoxygalactose transaminase: rffA (HL652_12920).
* UDP-glucose <=> UDP-alpha-D-galactose (R00291, EC 5.1.3.2). Catalysed by UDP-glucose 4-epimerase: galE (HL652_13020), HL652_15265.
* D-Glucose 1-phosphate => ADP-glucose. ATP + D-Glucose 1-phosphate <=> Diphosphate + ADP-glucose (R00948, EC 2.7.7.27). Catalysed by glucose-1-phosphate adenylyltransferase: HL652_07770.
* GDP-mannose => GDP-D-mannuronate. GDP-mannose + H2O + 2 NAD+ <=> GDP-D-mannuronate + 2 NADH + 2 H+ (R00880, EC 1.1.1.132). Catalysed by GDP-mannose 6-dehydrogenase: HL652_13685.
* dTDP-6-deoxy-beta-L-talose <=> dTDP-L-rhamnose (R10279, EC 5.1.3.25). Catalysed by dTDP-L-rhamnose 4-epimerase: HL652_12810.
* alpha-D-Glucose 6-phosphate <=> D-Fructose 6-phosphate (R13199, EC 5.3.1.9). Catalysed by glucose-6-phosphate isomerase: pgi (HL652_06795), HL652_07855.
* D-Fructose => D-Fructose 6-phosphate. ATP + D-Fructose <=> ADP + D-Fructose 6-phosphate (R00760, EC 2.7.1.4). Catalysed by fructokinase: HL652_19225.

[Modules complete in this genome]
* UDP-Glc biosynthesis, Glc => UDP-Glc (M00549)
* UDP-Gal biosynthesis, Gal => UDP-Gal (M00554)
* dTDP-L-Rha biosynthesis, Glc-1P => dTDP-L-Rha (M00793)
* UDP-GlcNAc biosynthesis, prokaryotes, Fru-6P => UDP-GlcNAc (M00909)
* UDP-MurNAc biosynthesis, Fru-6P => UDP-MurNAc (M00995)
* UDP-GlcA/GalA biosynthesis, UDP-Glc => UDP-GlcA => UDP-GalA (M00999)
* GDP-Man biosynthesis, Fru-6P => GDP-Man (M01000)
